Exchange and demand reactions in an organism or community that the file does not name
Subsystem of SRR9275038.asm1 (Gibbons-Lab/2021_microbiome_course_data), a genome-scale metabolic model of an organism or community that the file does not name. It holds 248 reactions.

Boundary reactions, cytosol, leaves the system: 2-Octaprenyl-6-hydroxyphenol; P-Cresol; Lipoate (protein bound); (2R,4S)-2-methyl-2,3,3,4-tetrahydroxytetrahydrofuran.
Boundary reactions, extracellular space, both ways: (R)-Propane-1,2-diol; (S)-Propane-1,2-diol; 1,4-alpha-D-glucan; 2,5-diketo-D-gluconate; 2 Hydroxymethyl phenol; N 2 methyl 3 5 dinitrophenyl 4 methyl 3 5 dinitroaniline; 2 methylpropanoic acid; 2-Phosphoglycolate; 3,4-Dihydroxybenzoate; N N bis 3 5 dinitrotolyl amine; 3 AMP; 3 CMP; Guanosine 3 phosphate; 3 methylbutanoic acid; 3 UMP; 4-Aminobutanoate; 4-Amino-5-hydroxymethyl-2-methylpyrimidine; 4-Hydroxy-benzyl alcohol; 4-Hydroxybenzoate; Trans 4 Hydroxy L proline; 5-Dehydro-D-gluconate; 5'-deoxyribose; 5-Methylthio-5-deoxy-D-ribulose 1-phosphate; L-alanine-L-glutamate; Alpha L Arabinan; L-Cysteate; 3 Hydroxy 4Z decenic acid; 3 hydroxyoctanoic acid; D-Arabitol; L Arabinitol; Acetoacetate; Acetaldehyde; N-Acetyl-D-glucosamine; N-Acetyl-D-mannosamine; N-Acetylneuraminate; R Acetoin; Acetamide; Adenine; 2-Oxoglutarate; Beta-Alanine; Ala L asp L; Ala L glu L; D-Alanine; L-Alanine; D-Alanyl-D-alanine; AMP; N-Acetyl-D-glucosamine(anhydrous)N-Acetylmuramic acid; L-Arabinose; Alpha-L-Arabinan (3 subunits); Arbutin; L-Arginine; L-Ascorbate; L-Asparagine; L-Aspartate; Biotin; Benzoate; Calcium; L-Carnosine; Cellobiose; Cys Gly; Choline; Choline sulfate; N,N'-diacetylchitobiose; Citrate; Chloride; CMP; CO2; Carbon monoxide; Coenzyme A; Co2+; Creatine cytosol; L-Carnitine; Cytosine; Copper; L-Cysteine; Deoxycytidine; Dextrin; Deoxyribose; 1-deoxy-D-xylulose; Enterochelin; Ethanolamine; Fe2+; Iron (Fe3+); Fe(III)dicitrate; Ferrypyoverdine P putida KT2440 specific; Fe-enterobactin; Folate; D-Fructose; L-fuculose; D-Glucose 1-phosphate; Sn-Glycero-3-phosphocholine; Sn-Glycero-3-phosphoethanolamine; Glycerophosphoglycerol; Sn-Glycero-3-phospho-1-inositol; Glycerophosphoserine; Beta D-Galactose; D-Galactose; Galactomannan(n=4 repeat units mannose, alpha-1,4 man); Galactomannan(n=6 repeat units mannose, alpha-1,4 man); Galactitol; D-Glucosamine; Glycolaldehyde; D-Glucose; Alpha D-glucose; Glucomannan (n=4 repeat units, glc beta-1,4 man); Glucomannan (n=6 repeat units, glc beta-1,4 man); D Gluconate; D-Gluconate; D-Glucarate; L-Glutamine; L-Glutamate; Beta-1,3/1,4-glucan (Barley, n=4, Glc beta1->3,4 Glc); Beta-1,3/1,4-glucan (Barley, n=6, Glc beta1->3,4 Glc); Glutarate; Gly asn L; Gly asp L; Glycine; Gly glu L; Gly pro L C7H12N2O3; D-Glyceraldehyde; Glycine betaine; Glycerol 2-phosphate; Glycerol 3-phosphate; Glycerol; Glycolate; GMP; Guanosine; Reduced glutathione; Guanine; H2O; Hydrogen sulfide; H+; L-Histidine; Hydroquinone; Hexanoate (n-C6:0); Hypoxanthine; Isobutanol; L-Idonate; L-Isoleucine; Myo-Inositol; Iron bound extracellular staphyloferrin A; Iron bound extracellular staphyloferrin B; Potassium; Lactose; L-Leucine; Lipoate; Laminaribiose; L-Lysine; D-Malate; Maltose.
Boundary reactions, extracellular space, both ways: Maltoheptaose; Maltohexaose; Maltotriose; Maltotetraose; D-Mannose; Mannobiose (beta-1,4); Mannotriose (beta-1,4); Mannotetraose; Melibiose; Methanol; Met L ala L C8H16N2O3S; D-Methionine; L-Methionine; L methionine R oxide; L Methionine S oxide; L-methionine-R-sulfoxide; L-Methionine Sulfoxide; Magnesium; S-Methyl-L-methionine; Manganese; D-Mannitol; Molybdate; Methanesulfonate; Ammonium; Nitrite; Nitrate; O2; Octadecenoate (n-C18:1); Ornithine; Oxalate; Phenylacetaldehyde; Phenylethyl alcohol; Phenethylamine; L-Phenylalanine; Protoheme; Phosphate; Propionate (n-C3:0); Propanoyl phosphate; Diphosphate; Phosphonate; L-Proline; Proline-histidine-glutamine tripeptide; O-Phospho-L-serine; Putrescine; Pyoverdine P putida specific; Alpha-D-Ribose 5-phosphate; Raffinose; Ribitol; D-Ribose; Riboflavin C17H20N4O6; L-Rhamnose; Sulfur; Salmochelin-S4; Salmochelin-S4-Fe-III; Salicin; D-Sorbitol; Selenate; D-Serine; L-Serine; Serine-glutamine-glycine tripeptide; Shikimate; Selenite; Sulfate; Spermidine; Starch; Staphyloferrin A; Staphyloferrin B; Succinate; Sucrose; L-tartrate; Taurine; Thiamin; L-Threonine; L-Threonine O-3-phosphate; 2 4 6 Trinitrotoluene; Trehalose; L-Tryptophan; Thiosulfate; Trithionate; L-Tyrosine; Undecaprenyl diphosphate; Undecaprenyl phosphate; UMP; Uracil; Urate; Urea; Uridine; L-Valine; Xanthine; Xylotriose; D-Xylose; Xylan (4 backbone units, 1 glcur side chain); Xylobiose; Zinc.